One subsystem of AGORA2 Propionibacterium freudenreichii subsp shermanii CIRM BIA1, a genome-scale metabolic model of Propionibacterium freudenreichii subsp shermanii CIRM BIA1, version 2.01: 10 reactions and 5 genes.
Reactions are grouped by the subsystem they have in other AGORA2 strains.

- Acetyl-CoA + Butanoyl-CoA <=> 3-Oxohexanoyl-CoA + CoA in the cytoplasm. acetyl-CoA C-acyltransferase (butanoyl-CoA) (r) (EC 2.3.1.16), encoded by g.3231.peg.1122 or g.3231.peg.1122. MetaNetX MNXR343.
- Acetyl-CoA + Hexanoyl-CoA (n-C6:0CoA) <=> 3-Oxooctanoyl-CoA + CoA in the cytoplasm. acetyl-CoA C-acyltransferase (hexanoyl-CoA) (r) (EC 2.3.1.16), encoded by g.3231.peg.1122. MetaNetX MNXR344.
- Acetyl-CoA + Octanoyl-CoA (n-C8:0CoA) <=> 3-Oxodecanoyl-CoA + CoA in the cytoplasm. acetyl-CoA C-acyltransferase (octanoyl-CoA) (r) (EC 2.3.1.16), encoded by g.3231.peg.1122. MetaNetX MNXR345.
- Acetyl-CoA + Decanoyl-CoA (n-C10:0CoA) <=> 3-Oxododecanoyl-CoA + CoA in the cytoplasm. acetyl-CoA C-acyltransferase (decanoyl-CoA) (r) (EC 2.3.1.16), encoded by g.3231.peg.1122. MetaNetX MNXR346.
- Acetyl-CoA + Dodecanoyl-CoA (n-C12:0CoA) <=> 3-Oxotetradecanoyl-CoA + CoA in the cytoplasm. acetyl-CoA C-acyltransferase (dodecanoyl-CoA) (r) (EC 2.3.1.16), encoded by g.3231.peg.1122. MetaNetX MNXR347.
- Acetyl-CoA + Tetradecanoyl-CoA (n-C14:0CoA) <=> 3-oxopalmitoyl-CoA(4-) + CoA in the cytoplasm. acetyl-CoA C-acyltransferase (tetradecanoyl-CoA) (r) (EC 2.3.1.16), encoded by g.3231.peg.1122. MetaNetX MNXR348.
- acyl carrier protein + Acetyl-CoA <=> Acetyl-ACP + CoA in the cytoplasm. Acetyl Coenzyme A Acp Transacylase (EC 2.3.1.38), encoded by g.3231.peg.2246 and g.3231.peg.2108. MetaNetX MNXR35617.
- gamma-butyrobetainyl-CoA + NAD+ <=> crotonobetainyl-CoA + H+ + NADH in the cytoplasm. Butyrobetainyl-CoA conversion to crotonobetainyl-CoA, no gene assigned.
- L-Carnitine + crotonobetainyl-CoA <=> L-Carnitinyl-CoA + crotonobetaine in the cytoplasm. crotonobetainyl-CoA: carnitine CoA transferase (EC 2.8.3.21), encoded by g.3231.peg.1106. MetaNetX MNXR94174.
- acyl carrier protein + Malonyl-CoA <=> CoA + Malonyl-[acyl-carrier protein] in the cytoplasm. Malonyl Coenzyme A-Acp Transacylase (EC 2.3.1.85), encoded by g.3231.peg.2319. MetaNetX MNXR35619.

Subsystem: Fatty acid oxidation